Metabolic pathways - Skermanella rosea (part 6 of 8)
KEGG pathway sroe01100
Organism: Skermanella rosea (Prokaryotes > Bacteria > Alphaproteobacteria > Skermanella)
Genes are placed on KEGG's reference pathway by orthology. The organism may not use every step.

## Further reactions
- Ubiquinone + NADH + H+ => Ubiquinol + NAD+. Ubiquinone + NADH + H+ + 4 H+ <=> Ubiquinol + NAD+ + 4 H+ (R11945, EC 7.1.1.2). Catalysed by NADH-quinone oxidoreductase subunit D: JL101_010635; NADH-quinone oxidoreductase subunit E: nuoE (JL101_010640); NADH-quinone oxidoreductase subunit F: nuoF (JL101_010645); NADH-quinone oxidoreductase subunit G: nuoG (JL101_010650); NADH-quinone oxidoreductase subunit H: nuoH (JL101_010655); NADH-quinone oxidoreductase subunit I: nuoI (JL101_010660); NADH-quinone oxidoreductase subunit K: nuoK (JL101_010670); NADH-quinone oxidoreductase subunit L: nuoL (JL101_010675); NADH-quinone oxidoreductase subunit N: nuoN (JL101_010685).
- Thiosulfate <=> Sulfate. Thiosulfate + 5 H2O + 8 Ferricytochrome c <=> 2 Sulfate + 8 Ferrocytochrome c + 10 H+ (R10151). Catalysed by L-cysteine S-thiosulfotransferase: soxA (JL101_021095), soxA (JL101_021665); L-cysteine S-thiosulfotransferase: soxX (JL101_021110), soxX (JL101_021680); S-sulfosulfanyl-L-cysteine sulfohydrolase: soxB (JL101_021090); sulfane dehydrogenase subunit SoxC: soxC (JL101_021085); sulfur-oxidizing protein SoxY: JL101_020075; sulfur-oxidizing protein SoxZ: soxZ (JL101_021100), soxZ (JL101_021670).
- 2-Oxoadipate <=> Glutaryl-CoA. 2-Oxoadipate + CoA + NAD+ <=> Glutaryl-CoA + CO2 + NADH + H+ (R01933, EC 1.2.1.-). Catalysed by dihydrolipoyl dehydrogenase: lpdA; 2-oxoglutarate dehydrogenase E2 component (dihydrolipoamide succinyltransferase): odhB.
- Malonyl-[acyl-carrier protein] + Hexadecanoyl-[acp] <=> 3-Oxostearoyl-[acp]. Hexadecanoyl-[acp] + Malonyl-[acyl-carrier protein] <=> 3-Oxostearoyl-[acp] + Acyl-carrier protein + CO2 (R07762, EC 2.3.1.179). Catalysed by 3-oxoacyl-[acyl-carrier-protein] synthase II: fabF.
- (3R)-3-Hydroxyoctadecanoyl-[acyl-carrier protein] <=> (2E)-Octadecenoyl-[acp]. (3R)-3-Hydroxyoctadecanoyl-[acyl-carrier protein] <=> (2E)-Octadecenoyl-[acp] + H2O (R07764, EC 2.3.1.-, 4.2.1.-). Catalysed by 3-hydroxyacyl-[acyl-carrier-protein] dehydratase: fabZ.
- (2E)-Octadecenoyl-[acp] <=> Octadecanoyl-[acyl-carrier protein]. (2E)-Octadecenoyl-[acp] + NADH + H+ <=> Octadecanoyl-[acyl-carrier protein] + NAD+ (R07765, EC 1.3.1.9). Catalysed by enoyl-[acyl-carrier protein] reductase I: fabI; enoyl-[acyl-carrier protein] reductase II: JL101_020580.
- Retinol <=> Retinal. Retinol + NAD+ <=> Retinal + NADH + H+ (R02124, EC 1.1.1.1). Catalysed by S-(hydroxymethyl)glutathione dehydrogenase / alcohol dehydrogenase: JL101_020095; alcohol dehydrogenase, propanol-preferring: JL101_026485.
- CoA <=> Acyl-carrier protein. CoA + Apo-[acyl-carrier protein] <=> Adenosine 3',5'-bisphosphate + Acyl-carrier protein (R01625, EC 2.7.8.7). Catalysed by holo-[acyl-carrier protein] synthase: acpS (JL101_014085).
- Pantetheine 4'-phosphate <=> Dephospho-CoA. Dephospho-CoA + H2O <=> Pantetheine 4'-phosphate + AMP (R03036, EC 3.6.1.9). Catalysed by nucleoside triphosphate diphosphatase: mazG (JL101_012420).
- Acetyl-CoA <=> Malonyl-CoA. Malonyl-CoA <=> Acetyl-CoA + CO2 (R00233, EC 4.1.1.9). Catalysed by malonyl-CoA decarboxylase: JL101_011260.
- Acetoacetyl-CoA <=> Acetoacetate. Succinyl-CoA + Acetoacetate <=> Succinate + Acetoacetyl-CoA (R00410, EC 2.8.3.5). Catalysed by 3-oxoacid CoA-transferase subunit A: JL101_024915, JL101_026035; 3-oxoacid CoA-transferase subunit B: JL101_024910, JL101_026040.
- Acetoacetyl-CoA <=> (S)-3-Hydroxybutanoyl-CoA. (S)-3-Hydroxybutanoyl-CoA + NADP+ <=> Acetoacetyl-CoA + NADPH + H+ (R01976, EC 1.1.1.157). Catalysed by 3-hydroxybutyryl-CoA dehydrogenase: JL101_015030, JL101_016600.
- (R)-3-Hydroxybutanoyl-CoA <=> Poly-beta-hydroxybutyrate. n (R)-3-Hydroxybutanoyl-CoA <=> Poly-beta-hydroxybutyrate + n CoA (R04254, EC 2.3.1.304). Catalysed by poly[(R)-3-hydroxyalkanoate] polymerase subunit PhaC: JL101_007680, phaC (JL101_009945), phaC (JL101_011870), JL101_011880, JL101_013880.
- Poly-beta-hydroxybutyrate <=> (R)-3-((R)-3-Hydroxybutanoyloxy)butanoate. Poly-beta-hydroxybutyrate + H2O <=> Poly[(R)-3-hydroxybutanoate]x + (R)-3-((R)-3-Hydroxybutanoyloxy)butanoate (R05118, EC 3.1.1.75). Catalysed by poly(3-hydroxybutyrate) depolymerase: phaZ (JL101_001235), phaZ (JL101_020645).
- (R)-3-((R)-3-Hydroxybutanoyloxy)butanoate <=> (R)-3-Hydroxybutanoate. (R)-3-((R)-3-Hydroxybutanoyloxy)butanoate + H2O <=> 2 (R)-3-Hydroxybutanoate (R00048, EC 3.1.1.22). Catalysed by hydroxybutyrate-dimer hydrolase: JL101_014945.
- 3-Oxopropanoate <=> beta-Alanine. L-Alanine + 3-Oxopropanoate <=> Pyruvate + beta-Alanine (R00907, EC 2.6.1.18). Catalysed by beta-alanine--pyruvate transaminase: JL101_019710.
- Methylmalonate <=> (R)-Methylmalonyl-CoA. Methylmalonate + CoA + ATP <=> (R)-Methylmalonyl-CoA + AMP + Diphosphate (R03383, EC 6.2.1.-). Catalysed by malonyl-CoA/methylmalonyl-CoA synthetase: JL101_011255, JL101_023630.
- Propanoyl-CoA <=> 2-Methylacetoacetyl-CoA. Propanoyl-CoA + Acetyl-CoA <=> CoA + 2-Methylacetoacetyl-CoA (R00927, EC 2.3.1.16). Catalysed by acetyl-CoA acyltransferase: JL101_003310.
- L-Glutamate <=> L-Glutamine. L-Glutamine + H2O <=> L-Glutamate + Ammonia (R00256, EC 3.5.1.2, 6.3.5.5). Catalysed by glutaminase: JL101_015765; carbamoyl-phosphate synthase large subunit: carB; carbamoyl-phosphate synthase small subunit: carA; phosphoribosylformylglycinamidine synthase subunit PurQ / glutaminase: purQ.
- L-Glutamate <=> D-Glutamate (R00260, EC 5.1.1.3). Catalysed by glutamate racemase: murI (JL101_019970).
- 2-Oxoglutarate <=> L-Glutamate. 2 L-Glutamate + NADP+ <=> L-Glutamine + 2-Oxoglutarate + NADPH + H+ (R00114, EC 1.4.1.13). Catalysed by glutamate synthase (NADPH) large chain: gltB.
- L-Glutamate <=> (S)-1-Pyrroline-5-carboxylate. (S)-1-Pyrroline-5-carboxylate + NAD+ + 2 H2O <=> L-Glutamate + NADH + H+ (R00707, EC 1.2.1.88). Catalysed by RHH-type transcriptional regulator, proline utilization regulon repressor / proline dehydrogenase / delta 1-pyrroline-5-carboxylate dehydrogenase: putA.
- 2-Oxoglutarate <=> L-Glutamate. L-Glutamate + NAD+ + H2O <=> 2-Oxoglutarate + Ammonia + NADH + H+ (R00243, EC 1.4.1.2). Catalysed by glutamate dehydrogenase: JL101_028060.
- Glyoxylate <=> 2-Hydroxy-3-oxopropanoate. 2 Glyoxylate <=> 2-Hydroxy-3-oxopropanoate + CO2 (R00013, EC 4.1.1.47). Catalysed by tartronate-semialdehyde synthase: gcl (JL101_028700).
- Glyoxylate <=> Glycolate. Glycolate + NADP+ <=> Glyoxylate + NADPH + H+ (R00465, EC 1.1.1.79). Catalysed by glyoxylate/hydroxypyruvate reductase: JL101_023670.
- (4R)-4-Hydroxy-2-oxoglutarate <=> L-erythro-4-Hydroxyglutamate. L-erythro-4-Hydroxyglutamate + 2-Oxoglutarate <=> (4R)-4-Hydroxy-2-oxoglutarate + L-Glutamate (R05052, EC 2.6.1.1). Catalysed by aspartate aminotransferase: JL101_019615.
- L-erythro-4-Hydroxyglutamate <=> L-1-Pyrroline-3-hydroxy-5-carboxylate. L-1-Pyrroline-3-hydroxy-5-carboxylate + NAD+ + 2 H2O <=> L-erythro-4-Hydroxyglutamate + NADH + H+ (R04444, EC 1.2.1.88). Catalysed by RHH-type transcriptional regulator, proline utilization regulon repressor / proline dehydrogenase / delta 1-pyrroline-5-carboxylate dehydrogenase: putA.
- L-erythro-4-Hydroxyglutamate <=> L-1-Pyrroline-3-hydroxy-5-carboxylate. L-1-Pyrroline-3-hydroxy-5-carboxylate + NADP+ + 2 H2O <=> L-erythro-4-Hydroxyglutamate + NADPH + H+ (R04445, EC 1.2.1.88). Catalysed by RHH-type transcriptional regulator, proline utilization regulon repressor / proline dehydrogenase / delta 1-pyrroline-5-carboxylate dehydrogenase: putA.
- L-erythro-4-Hydroxyglutamate <=> L-4-Hydroxyglutamate semialdehyde. L-erythro-4-Hydroxyglutamate + NADH + H+ <=> L-4-Hydroxyglutamate semialdehyde + NAD+ + H2O (R05051, EC 1.2.1.88). Catalysed by RHH-type transcriptional regulator, proline utilization regulon repressor / proline dehydrogenase / delta 1-pyrroline-5-carboxylate dehydrogenase: putA.
- (4R)-4-Hydroxy-2-oxoglutarate <=> L-erythro-4-Hydroxyglutamate. D-Aspartate + (4R)-4-Hydroxy-2-oxoglutarate <=> Oxaloacetate + L-erythro-4-Hydroxyglutamate (R05053, EC 2.6.1.21). Catalysed by D-alanine transaminase: JL101_012380, JL101_021190.
- Glyoxylate <=> Glycolate. Glycolate + Acceptor <=> Glyoxylate + Reduced acceptor (R00476, EC 1.1.99.14). Catalysed by glycolate dehydrogenase FAD-linked subunit: JL101_022055; glycolate dehydrogenase FAD-binding subunit: glcE; glycolate dehydrogenase iron-sulfur subunit: glcF.
- L-Serine + Glyoxylate <=> Glycine + Hydroxypyruvate. L-Serine + Pyruvate <=> Hydroxypyruvate + L-Alanine (R00585, EC 2.6.1.51). Catalysed by alanine-glyoxylate transaminase / serine-glyoxylate transaminase / serine-pyruvate transaminase: JL101_023880.
- Pyridoxine <=> Pyridoxine phosphate. ATP + Pyridoxine <=> ADP + Pyridoxine phosphate (R01909, EC 2.7.1.35). Catalysed by pyridoxine kinase: pdxY (JL101_003830).
- Hydroxypyruvate <=> 2-Hydroxy-3-oxopropanoate (R01394, EC 5.3.1.22). Catalysed by hydroxypyruvate isomerase: hyi (JL101_028695).
- Ammonia <=> Hydroxylamine. Ammonia + NAD+ + H2O <=> Hydroxylamine + NADH + H+ (R00143, EC 1.7.99.1). Catalysed by nitrite reductase (NO-forming) / hydroxylamine reductase: JL101_026190.
- Acetate <=> Acetyl adenylate. ATP + Acetate <=> Diphosphate + Acetyl adenylate (R00316, EC 6.2.1.1). Catalysed by acetyl-CoA synthetase: JL101_015905, JL101_027935, acs.
- Acetyl adenylate <=> Acetyl-CoA. Acetyl adenylate + CoA <=> AMP + Acetyl-CoA (R00236, EC 6.2.1.1). Catalysed by acetyl-CoA synthetase: JL101_015905, JL101_027935, acs.
- Acetaldehyde <=> Acetate. Acetaldehyde + NAD+ + H2O <=> Acetate + NADH + H+ (R00710, EC 1.2.1.3). Catalysed by aldehyde dehydrogenase (NAD+): JL101_008395, JL101_031640; alcohol / (R,R)-butanediol / aldehyde dehydrogenase: JL101_030410.
- Acetaldehyde <=> Acetate. Acetaldehyde + NADP+ + H2O <=> Acetate + NADPH + H+ (R00711, EC 1.2.1.-). Catalysed by aldehyde dehydrogenase: JL101_009595.
- Methylphosphonate <=> alpha-D-Ribose 1-methylphosphonate 5-triphosphate. ATP + Methylphosphonate <=> alpha-D-Ribose 1-methylphosphonate 5-triphosphate + Adenine (R10185, EC 2.7.8.37). Catalysed by alpha-D-ribose 1-methylphosphonate 5-triphosphate synthase subunit PhnL: phnL (JL101_031885); alpha-D-ribose 1-methylphosphonate 5-triphosphate synthase subunit PhnH: phnH (JL101_031865); alpha-D-ribose 1-methylphosphonate 5-triphosphate synthase subunit PhnG: phnG (JL101_031860).
- alpha-D-Ribose 1-methylphosphonate 5-triphosphate <=> alpha-D-Ribose 1-methylphosphonate 5-phosphate. alpha-D-Ribose 1-methylphosphonate 5-triphosphate + H2O <=> alpha-D-Ribose 1-methylphosphonate 5-phosphate + Diphosphate (R10186, EC 3.6.1.63). Catalysed by alpha-D-ribose 1-methylphosphonate 5-triphosphate diphosphatase: JL101_031905.
- alpha-D-Ribose 1,2-cyclic phosphate 5-phosphate <=> D-Ribose 1,5-bisphosphate. alpha-D-Ribose 1,2-cyclic phosphate 5-phosphate + H2O <=> D-Ribose 1,5-bisphosphate (R10205, EC 3.1.4.55). Catalysed by phosphoribosyl 1,2-cyclic phosphate phosphodiesterase: JL101_012445.
- (S)-Lactate <=> Lactoyl-CoA. Lactoyl-CoA + Propanoate <=> (S)-Lactate + Propanoyl-CoA (R01449, EC 2.8.3.1). Catalysed by propionate CoA-transferase: JL101_034075.
- (S)-Lactate <=> (R)-Lactate (R01450, EC 5.1.2.1). Catalysed by lactate racemase: larA (JL101_004060).
- Pyruvate <=> (R)-Lactate. (R)-Lactate + 2 Ferricytochrome c <=> Pyruvate + 2 Ferrocytochrome c + 2 H+ (R00197, EC 1.1.2.4). Catalysed by D-lactate dehydrogenase (cytochrome): JL101_019395.
- Acetyl phosphate <=> Acetate. Acetyl phosphate + H2O <=> Acetate + Orthophosphate (R00317, EC 3.6.1.7). Catalysed by acylphosphatase: JL101_020400.
- Pyruvate <=> (R)-Lactate. (R)-Lactate + Acceptor <=> Pyruvate + Reduced acceptor (R00297, EC 1.1.99.6). Catalysed by D-lactate dehydrogenase: JL101_030960.
- Pyruvate <=> (S)-Lactate. (S)-Lactate + NAD+ <=> Pyruvate + NADH + H+ (R00703, EC 1.1.1.27). Catalysed by L-lactate dehydrogenase: JL101_003460.
- Pyruvate <=> L-Cysteine. L-Cysteine + H2O <=> Hydrogen sulfide + Pyruvate + Ammonia (R00782, EC 4.4.1.13). Catalysed by cysteine-S-conjugate beta-lyase: metC.
- L-Cystine <=> Thiocysteine. L-Cystine + H2O <=> Pyruvate + Ammonia + Thiocysteine (R02408, EC 4.4.1.13). Catalysed by cysteine-S-conjugate beta-lyase: metC.
- L-Cysteate <=> 3-Sulfopyruvate. L-Cysteate + 2-Oxoglutarate <=> 3-Sulfopyruvate + L-Glutamate (R02433, EC 2.6.1.1). Catalysed by aspartate aminotransferase: JL101_019615.
- Pyruvate <=> D-Alanine. D-Alanine + 2-Oxoglutarate <=> Pyruvate + D-Glutamate (R01148, EC 2.6.1.21). Catalysed by D-alanine transaminase: JL101_012380, JL101_021190.
- Pyruvate <=> D-Alanine. D-Amino acid + Pyruvate <=> 2-Oxo acid + D-Alanine (R01344, EC 2.6.1.21). Catalysed by D-alanine transaminase: JL101_012380, JL101_021190.
- Pyruvate <=> Mercaptopyruvate. Mercaptopyruvate + Thioredoxin <=> Hydrogen sulfide + Pyruvate + Thioredoxin disulfide (R03105, EC 2.8.1.2). Catalysed by thiosulfate/3-mercaptopyruvate sulfurtransferase: JL101_025890.
- Pyruvate <=> Acetate. Pyruvate + Ubiquinone + H2O <=> Acetate + Ubiquinol + CO2 (R03145, EC 1.2.5.1). Catalysed by pyruvate dehydrogenase (quinone): JL101_034525.
- 3-Sulfinylpyruvate <=> 3-Sulfino-L-alanine. 3-Sulfino-L-alanine + 2-Oxoglutarate <=> 3-Sulfinylpyruvate + L-Glutamate (R02619, EC 2.6.1.1). Catalysed by aspartate aminotransferase: JL101_019615.
- Mercaptopyruvate <=> L-Cysteine. L-Cysteine + 2-Oxoglutarate <=> Mercaptopyruvate + Glutamate (R00896, EC 2.6.1.1). Catalysed by aspartate aminotransferase: JL101_019615.
- Phosphoenolpyruvate <=> Pyruvate. Nucleoside triphosphate + Pyruvate <=> NDP + Phosphoenolpyruvate (R02320, EC 2.7.1.40). Catalysed by pyruvate kinase: pyk, JL101_028720.
- 2-Oxoglutarate <=> Succinyl-CoA. 2-Oxoglutarate + CoA + NAD+ <=> Succinyl-CoA + CO2 + NADH + H+ (R08549, EC 1.2.1.105). Catalysed by 2-oxoglutarate dehydrogenase E1 component: JL101_001500; dihydrolipoyl dehydrogenase: lpdA; 2-oxoglutarate dehydrogenase E2 component (dihydrolipoamide succinyltransferase): odhB.
- D-Glutamate <=> D-Glutamine. D-Glutamine + H2O <=> D-Glutamate + Ammonia (R01579, EC 3.5.1.2). Catalysed by glutaminase: JL101_015765; phosphoribosylformylglycinamidine synthase subunit PurQ / glutaminase: purQ.
- 5'-Methylthioadenosine <=> 5'-S-Methyl-5'-thioinosine. 5'-Methylthioadenosine + H2O <=> 5'-S-Methyl-5'-thioinosine + Ammonia (R09660, EC 3.5.4.31). Catalysed by 5-methylthioadenosine/S-adenosylhomocysteine deaminase: JL101_017215.
- Succinate semialdehyde <=> 2,4-Dihydroxyhept-2-enedioate. Succinate semialdehyde + Pyruvate <=> 2,4-Dihydroxyhept-2-enedioate (R01647, EC 4.1.2.52). Catalysed by 4-hydroxy-2-oxoheptanedioate aldolase: JL101_009260, JL101_033060.
- 4-Hydroxybutanoic acid <=> Succinate semialdehyde. 4-Hydroxybutanoic acid + NAD+ <=> Succinate semialdehyde + NADH + H+ (R01644, EC 1.1.1.61). Catalysed by 4-hydroxybutyrate dehydrogenase: JL101_017015.
- 2-Methylpropanoyl-CoA <=> 2-Methylprop-2-enoyl-CoA. 2-Methylpropanoyl-CoA + Acceptor <=> 2-Methylprop-2-enoyl-CoA + Reduced acceptor (R02661, EC 1.3.8.1, 1.3.8.7). Catalysed by butyryl-CoA dehydrogenase: JL101_000445; acyl-CoA dehydrogenase: JL101_010505.
- 2-Methylprop-2-enoyl-CoA <=> (S)-3-Hydroxyisobutyryl-CoA. 2-Methylprop-2-enoyl-CoA + H2O <=> (S)-3-Hydroxyisobutyryl-CoA (R04224, EC 4.2.1.17). Catalysed by enoyl-CoA hydratase: JL101_028645.
- (S)-3-Hydroxyisobutyrate <=> (S)-Methylmalonate semialdehyde. (S)-3-Hydroxyisobutyrate + NAD+ <=> (S)-Methylmalonate semialdehyde + NADH + H+ (R05066, EC 1.1.1.31). Catalysed by 3-hydroxyisobutyrate dehydrogenase: mmsB (JL101_001295).
- (S)-Methylmalonate semialdehyde <=> Methylmalonate. (S)-Methylmalonate semialdehyde + NAD+ + H2O <=> Methylmalonate + NADH + H+ (R03869, EC 1.2.1.3). Catalysed by aldehyde dehydrogenase (NAD+): JL101_008395, JL101_031640.
- (S)-Methylmalonate semialdehyde <=> L-3-Aminoisobutanoate. L-Alanine + (S)-Methylmalonate semialdehyde <=> Pyruvate + L-3-Aminoisobutanoate (R04187, EC 2.6.1.18). Catalysed by beta-alanine--pyruvate transaminase: JL101_019710.
- D-Phenylalanine <=> Phenylpyruvate. D-Phenylalanine + H2O + Quinone <=> Phenylpyruvate + Ammonia + Hydroquinone (R01374, EC 1.4.5.1). Catalysed by D-amino-acid dehydrogenase: JL101_010160, JL101_017340.
- Phenylpyruvate <=> 2-Hydroxyphenylacetate. Phenylpyruvate + Oxygen <=> 2-Hydroxyphenylacetate + CO2 (R01372, EC 1.13.11.27). Catalysed by 4-hydroxyphenylpyruvate dioxygenase: hppD.
- D-Phenylalanine <=> Phenylpyruvate. D-Phenylalanine + 2-Oxoglutarate <=> Phenylpyruvate + D-Glutamate (R01582, EC 2.6.1.21). Catalysed by D-alanine transaminase: JL101_012380, JL101_021190.
- 2-Phenylacetamide <=> Phenylacetic acid. 2-Phenylacetamide + H2O <=> Phenylacetic acid + Ammonia (R02540, EC 3.5.1.4). Catalysed by amidase: JL101_019770, JL101_021240.
- 3-Fumarylpyruvate <=> Fumarate + Pyruvate. 3-Fumarylpyruvate + H2O <=> Fumarate + Pyruvate (R01085, EC 3.7.1.20). Catalysed by fumarylpyruvate hydrolase: JL101_010920.
- L-Phenylalanine <=> 2-Phenylacetamide. L-Phenylalanine + Oxygen <=> 2-Phenylacetamide + CO2 (R00698, EC 1.11.1.21). Catalysed by catalase-peroxidase: katG (JL101_008630).
- L-Phenylalanine <=> L-Tyrosine. Tetrahydrobiopterin + L-Phenylalanine + Oxygen <=> Dihydrobiopterin + L-Tyrosine + H2O (R01795, EC 1.14.16.1). Catalysed by phenylalanine-4-hydroxylase: phhA (JL101_011095).
- (S)-4-Hydroxymandelate <=> 4-Hydroxyphenylglyoxylate. (S)-4-Hydroxymandelate + Oxygen <=> 4-Hydroxyphenylglyoxylate + Hydrogen peroxide (R06633, EC 1.1.3.46). Catalysed by 4-hydroxymandelate oxidase: JL101_017820.
- Mandelonitrile <=> Prunasin. Prunasin + H2O <=> Mandelonitrile + D-Glucose (R02558, EC 3.2.1.21). Catalysed by beta-glucosidase: JL101_015000, JL101_034125.
- Prunasin <=> Amygdalin. Prunasin + D-Glucose <=> Amygdalin + H2O (R02985, EC 3.2.1.21). Catalysed by beta-glucosidase: JL101_015000, JL101_034125.
- Quercetin <=> Isoquercitrin. Isoquercitrin + H2O <=> Quercetin + beta-D-Glucose (R13065, EC 3.2.1.21). Catalysed by beta-glucosidase: JL101_015000, JL101_034125.
- 4-Coumaryl alcohol <=> p-Hydroxyphenyl lignin (R04007, EC 1.11.1.21). Catalysed by catalase-peroxidase: katG.
- Coniferyl alcohol <=> Guaiacyl lignin (R02596, EC 1.11.1.21). Catalysed by catalase-peroxidase: katG.
- Sinapyl alcohol <=> Syringyl lignin (R03919, EC 1.11.1.21). Catalysed by catalase-peroxidase: katG.
- Itaconate <=> Itaconyl-CoA. ATP + Itaconate + CoA <=> ADP + Orthophosphate + Itaconyl-CoA (R02404, EC 6.2.1.5). Catalysed by succinyl-CoA synthetase alpha subunit: sucD; succinyl-CoA synthetase beta subunit: sucC.
- Glycerone phosphate <=> Methylglyoxal. Glycerone phosphate <=> Methylglyoxal + Orthophosphate (R01016, EC 4.2.3.3). Catalysed by methylglyoxal synthase: JL101_033035.
- D-Fructose 6-phosphate <=> D-Fructose 1,6-bisphosphate. Diphosphate + D-Fructose 6-phosphate <=> Orthophosphate + D-Fructose 1,6-bisphosphate (R00764, EC 2.7.1.90). Catalysed by ATP-dependent phosphofructokinase / diphosphate-dependent phosphofructokinase: JL101_019330.
- GTP <=> GMP. GTP + H2O <=> GMP + Diphosphate (R00426, EC 3.6.1.9). Catalysed by nucleoside triphosphate diphosphatase: mazG.
- GTP <=> Guanosine 3'-diphosphate 5'-triphosphate. ATP + GTP <=> AMP + Guanosine 3'-diphosphate 5'-triphosphate (R00429, EC 2.7.6.5). Catalysed by GTP diphosphokinase / guanosine-3',5'-bis(diphosphate) 3'-diphosphatase: JL101_014100.
- Guanosine 3',5'-bis(diphosphate) <=> GDP. Guanosine 3',5'-bis(diphosphate) + H2O <=> GDP + Diphosphate (R00336, EC 3.1.7.2). Catalysed by GTP diphosphokinase / guanosine-3',5'-bis(diphosphate) 3'-diphosphatase: JL101_014100.
- GDP <=> GTP. GTP + Pyruvate <=> GDP + Phosphoenolpyruvate (R00430, EC 2.7.1.40). Catalysed by pyruvate kinase: pyk, JL101_028720.
- GTP <=> 3',5'-Cyclic GMP. GTP <=> 3',5'-Cyclic GMP + Diphosphate (R00434, EC 4.6.1.1). Catalysed by adenylate cyclase: JL101_004845, JL101_028435.
- Guanine <=> GMP. GMP + Diphosphate <=> Guanine + 5-Phospho-alpha-D-ribose 1-diphosphate (R01229, EC 2.4.2.22). Catalysed by xanthine phosphoribosyltransferase: gpt (JL101_000650).
- Xanthine <=> Xanthosine 5'-phosphate. Xanthosine 5'-phosphate + Diphosphate <=> Xanthine + 5-Phospho-alpha-D-ribose 1-diphosphate (R02142, EC 2.4.2.22). Catalysed by xanthine phosphoribosyltransferase: gpt.
- Xanthosine 5'-phosphate <=> Xanthosine. Xanthosine 5'-phosphate + H2O <=> Xanthosine + Orthophosphate (R02719, EC 3.1.3.5). Catalysed by 5'/3'-nucleotidase: surE; 5'-nucleotidase / UDP-sugar diphosphatase: JL101_022105.
- Xanthosine <=> Xanthine. Xanthosine + Orthophosphate <=> Xanthine + alpha-D-Ribose 1-phosphate (R02297, EC 2.4.2.1). Catalysed by purine-nucleoside phosphorylase: JL101_023305.
- dGTP <=> dGMP. dGTP + H2O <=> dGMP + Diphosphate (R01855, EC 3.6.1.-). Catalysed by XTP/dITP diphosphohydrolase: rdgB (JL101_027905).
- Deoxyguanosine <=> dGMP. dGMP + H2O <=> Deoxyguanosine + Orthophosphate (R01968, EC 3.1.3.5, 3.1.3.89). Catalysed by 5'/3'-nucleotidase: surE; 5'-nucleotidase: JL101_002625; 5'-nucleotidase / UDP-sugar diphosphatase: JL101_022105.
- Deoxyguanosine <=> Guanine. Deoxyguanosine + Orthophosphate <=> Guanine + 2-Deoxy-D-ribose 1-phosphate (R01969, EC 2.4.2.1). Catalysed by purine-nucleoside phosphorylase: JL101_023305.
- Tetrahydrofolate <=> 10-Formyltetrahydrofolate. 10-Formyltetrahydrofolate + H2O <=> Formate + Tetrahydrofolate (R00944, EC 3.5.1.10). Catalysed by formyltetrahydrofolate deformylase: purU (JL101_018950).
- Tetrahydrofolate <=> 10-Formyltetrahydrofolate. L-Methionyl-tRNA + 10-Formyltetrahydrofolate <=> Tetrahydrofolate + N-Formylmethionyl-tRNA (R03940, EC 2.1.2.9). Catalysed by methionyl-tRNA formyltransferase: fmt (JL101_023780).
- Tetrahydrofolate <=> 5,10-Methenyltetrahydrofolate. 5'-Phosphoribosylglycinamide + 5,10-Methenyltetrahydrofolate + H2O <=> 5'-Phosphoribosyl-N-formylglycinamide + Tetrahydrofolate (R04326, EC 2.1.2.2). Catalysed by phosphoribosylglycinamide formyltransferase 1: purN.
- Methanethiol <=> Hydrogen sulfide. Methanethiol + Oxygen + H2O <=> Hydrogen sulfide + Formaldehyde + Hydrogen peroxide (R01851, EC 1.8.3.4). Catalysed by methanethiol oxidase: JL101_031195.
- Thiosulfate <=> Sulfite. Thiosulfate + Cyanide ion <=> Sulfite + Thiocyanate (R01931, EC 2.8.1.1). Catalysed by thiosulfate/3-mercaptopyruvate sulfurtransferase: JL101_025890.
- Adenosine <=> Adenine. Adenosine + Orthophosphate <=> Adenine + alpha-D-Ribose 1-phosphate (R01561, EC 2.4.2.1). Catalysed by purine-nucleoside phosphorylase: JL101_023305; purine-nucleoside/S-methyl-5'-thioadenosine phosphorylase / adenosine deaminase: pgeF.
- AMP <=> Adenine. AMP + Diphosphate <=> Adenine + 5-Phospho-alpha-D-ribose 1-diphosphate (R00190, EC 2.4.2.7). Catalysed by adenine phosphoribosyltransferase: JL101_019760, JL101_027315.
- ATP <=> AMP. ATP + H2O <=> AMP + Diphosphate (R00087, EC 3.6.1.9). Catalysed by nucleoside triphosphate diphosphatase: mazG.
- ATP <=> 3',5'-Cyclic AMP. ATP <=> 3',5'-Cyclic AMP + Diphosphate (R00089, EC 4.6.1.1). Catalysed by adenylate cyclase: JL101_004845, JL101_028435.
- dATP <=> dADP. dATP + Pyruvate <=> dADP + Phosphoenolpyruvate (R01138, EC 2.7.1.40). Catalysed by pyruvate kinase: pyk, JL101_028720.
- dADP <=> dAMP. ATP + dAMP <=> ADP + dADP (R01547, EC 2.7.4.3). Catalysed by adenylate kinase: JL101_006020.
- dAMP <=> Deoxyadenosine. dAMP + H2O <=> Deoxyadenosine + Orthophosphate (R02088, EC 3.1.3.5, 3.1.3.89). Catalysed by 5'/3'-nucleotidase: surE; 5'-nucleotidase: JL101_002625; 5'-nucleotidase / UDP-sugar diphosphatase: JL101_022105.
- Deoxyadenosine <=> Deoxyinosine. Deoxyadenosine + H2O <=> Deoxyinosine + Ammonia (R02556, EC 3.5.4.4). Catalysed by adenosine deaminase: JL101_023325.
- Deoxyadenosine <=> Adenine. Deoxyadenosine + Orthophosphate <=> Adenine + 2-Deoxy-D-ribose 1-phosphate (R02557, EC 2.4.2.1). Catalysed by purine-nucleoside phosphorylase: JL101_023305.
- Cob(I)yrinate a,c diamide <=> Adenosyl cobyrinate a,c diamide. Cob(I)yrinate a,c diamide + ATP <=> Adenosyl cobyrinate a,c diamide + Triphosphate (R05220, EC 2.5.1.17). Catalysed by cob(I)alamin adenosyltransferase: cobO.
- 1-(5'-Phosphoribosyl)-5-amino-4-imidazolecarboxamide <=> 5-Amino-4-imidazolecarboxyamide. 1-(5'-Phosphoribosyl)-5-amino-4-imidazolecarboxamide + Diphosphate <=> 5-Amino-4-imidazolecarboxyamide + 5-Phospho-alpha-D-ribose 1-diphosphate (R04378, EC 2.4.2.7). Catalysed by adenine phosphoribosyltransferase: JL101_019760, JL101_027315.
- Hypoxanthine <=> Adenine. Adenine + H2O <=> Hypoxanthine + Ammonia (R01244, EC 3.5.4.2). Catalysed by adenine deaminase: ade (JL101_003535).
- Hypoxanthine <=> Deoxyinosine. Deoxyinosine + Orthophosphate <=> Hypoxanthine + 2-Deoxy-D-ribose 1-phosphate (R02748, EC 2.4.2.1). Catalysed by purine-nucleoside phosphorylase: JL101_023305.
- Chloroxanthin <=> Demethylspheroidene (R07534, EC 1.3.99.27). Catalysed by 1-hydroxycarotenoid 3,4-desaturase: crtI.
- Dimethylallyl diphosphate <=> tRNA containing 6-isopentenyladenosine. Dimethylallyl diphosphate + tRNA adenine <=> Diphosphate + tRNA containing 6-isopentenyladenosine (R01122, EC 2.5.1.75). Catalysed by tRNA dimethylallyltransferase: miaA (JL101_003765).
- alpha-D-Glucose <=> D-Fructose (R00878, EC 5.3.1.5). Catalysed by xylose isomerase: xylA (JL101_014495).
- D-Fructose <=> D-Fructose 6-phosphate. ATP + D-Fructose <=> ADP + D-Fructose 6-phosphate (R00760, EC 2.7.1.4). Catalysed by fructokinase: JL101_009060, JL101_011460, JL101_028925.
- D-Fructose 1-phosphate <=> Glycerone phosphate. D-Fructose 1-phosphate <=> Glycerone phosphate + D-Glyceraldehyde (R02568, EC 4.1.2.13). Catalysed by fructose-bisphosphate aldolase, class II: fba; fructose-bisphosphate aldolase, class I: JL101_019605.
- D-Fructose 1-phosphate <=> D-Fructose 1,6-bisphosphate. ATP + D-Fructose 1-phosphate <=> ADP + D-Fructose 1,6-bisphosphate (R13203, EC 2.7.1.56). Catalysed by 1-phosphofructokinase: pfkB (JL101_015780).
- D-Mannose <=> D-Mannose 6-phosphate. Protein N(pi)-phospho-L-histidine + D-Mannose <=> Protein histidine + D-Mannose 6-phosphate (R02630, EC 2.7.1.191). Catalysed by mannose PTS system EIIA component: JL101_014335.
- D-Fructose <=> D-Fructose 1-phosphate. Protein N(pi)-phospho-L-histidine + D-Fructose <=> Protein histidine + D-Fructose 1-phosphate (R03232, EC 2.7.1.202). Catalysed by fructose PTS system EIIBC or EIIC component: JL101_015785.
- beta-D-Glucose <=> beta-D-Glucose 6-phosphate. ATP + beta-D-Glucose <=> ADP + beta-D-Glucose 6-phosphate (R01600, EC 2.7.1.2). Catalysed by glucokinase: JL101_021335.
- CTP <=> CMP. CTP + H2O <=> CMP + Diphosphate (R00515, EC 3.6.1.9, 3.6.1.-). Catalysed by nucleoside triphosphate diphosphatase: mazG; nucleoside triphosphate pyrophosphatase: JL101_014480, JL101_027255.
- CMP <=> Cytidine. CMP + H2O <=> Cytidine + Orthophosphate (R00511, EC 3.1.3.5). Catalysed by 5'/3'-nucleotidase: surE; 5'-nucleotidase / UDP-sugar diphosphatase: JL101_022105.
- Cytidine <=> Uridine. Cytidine + H2O <=> Uridine + Ammonia (R01878, EC 3.5.4.5). Catalysed by cytidine deaminase: cdd (JL101_023300).
- Uracil <=> Cytosine. Cytosine + H2O <=> Uracil + Ammonia (R00974, EC 3.5.4.1). Catalysed by cytosine/creatinine deaminase: JL101_009160, JL101_019805.
- Uracil <=> Pseudouridine 5'-phosphate. Uracil + D-Ribose 5-phosphate <=> Pseudouridine 5'-phosphate + H2O (R01055, EC 4.2.1.70). Catalysed by pseudouridylate synthase: JL101_018630.
- CDP <=> CMP. ATP + CMP <=> ADP + CDP (R00512, EC 2.7.4.25). Catalysed by CMP/dCMP kinase: cmk (JL101_020470).
- dCTP <=> dUTP. dCTP + H2O <=> dUTP + Ammonia (R02325, EC 3.5.4.13). Catalysed by dCTP deaminase: dcd (JL101_017495).
- dUDP <=> dUMP. ATP + dUMP <=> ADP + dUDP (R02098, EC 2.7.4.9). Catalysed by dTMP kinase: tmk.
- D-Lysine <=> 6-Amino-2-oxohexanoate. D-Lysine + 2-Oxo acid <=> 6-Amino-2-oxohexanoate + D-Amino acid (R02851, EC 2.6.1.21). Catalysed by D-alanine transaminase: JL101_012380, JL101_021190.
- L-Serine <=> 5,10-Methylenetetrahydromethanopterin. L-Serine + 5,6,7,8-Tetrahydromethanopterin <=> 5,10-Methylenetetrahydromethanopterin + Glycine + H2O (R09099, EC 2.1.2.1). Catalysed by glycine hydroxymethyltransferase: JL101_001325.
- D-Glycerate <=> 2-Hydroxy-3-oxopropanoate. D-Glycerate + NAD+ <=> 2-Hydroxy-3-oxopropanoate + NADH + H+ (R01745, EC 1.1.1.60). Catalysed by 2-hydroxy-3-oxopropionate reductase: glxR (JL101_016145), glxR (JL101_028690).
- D-Glycerate <=> 2-Hydroxy-3-oxopropanoate. D-Glycerate + NADP+ <=> 2-Hydroxy-3-oxopropanoate + NADPH + H+ (R01747, EC 1.1.1.60). Catalysed by 2-hydroxy-3-oxopropionate reductase: glxR.
- N-Acetyl-D-glucosamine <=> N-Acetyl-alpha-D-glucosamine 1-phosphate. N-Acetyl-D-glucosamine + ATP <=> N-Acetyl-alpha-D-glucosamine 1-phosphate + ADP (R08968, EC 2.7.1.162, 2.7.1.-). Catalysed by N-acetylmuramate 1-kinase: JL101_007870.
- Chitobiose <=> N-Acetyl-D-glucosamine. Chitobiose + H2O <=> 2 N-Acetyl-D-glucosamine (R00022, EC 3.2.1.52). Catalysed by beta-N-acetylhexosaminidase: nagZ (JL101_008465).
- Uroporphyrinogen I <=> Coproporphyrinogen I. Uroporphyrinogen I <=> Coproporphyrinogen I + 4 CO2 (R04972, EC 4.1.1.37). Catalysed by uroporphyrinogen decarboxylase: hemE.
- Protoporphyrin <=> Magnesium protoporphyrin. ATP + Protoporphyrin + Magnesium cation + H2O <=> ADP + Orthophosphate + Magnesium protoporphyrin + 2 H+ (R03877, EC 6.6.1.1). Catalysed by magnesium chelatase subunit I: bchI (JL101_015380).
- Magnesium protoporphyrin <=> Magnesium protoporphyrin monomethyl ester. S-Adenosyl-L-methionine + Magnesium protoporphyrin <=> S-Adenosyl-L-homocysteine + Magnesium protoporphyrin monomethyl ester (R04237, EC 2.1.1.11). Catalysed by magnesium-protoporphyrin O-methyltransferase: bchM (JL101_015195).
- Links NADPH + Magnesium protoporphyrin monomethyl ester and NADP+ + Divinylprotochlorophyllide. Magnesium protoporphyrin monomethyl ester + 3 NADPH + 3 H+ + 3 Oxygen <=> Divinylprotochlorophyllide + 3 NADP+ + 5 H2O (R10068, EC 1.14.13.81). Catalysed by magnesium-protoporphyrin IX monomethyl ester (oxidative) cyclase: acsF (JL101_015225).
- Chlorophyllide <=> Chlorophyll a. Chlorophyllide + Phytyl diphosphate <=> Chlorophyll a + Diphosphate (R06284, EC 2.5.1.62). Catalysed by chlorophyll/bacteriochlorophyll a synthase: chlG (JL101_015390).
- Protochlorophyllide <=> Chlorophyllide. Chlorophyllide + Oxidized ferredoxin + 2 ADP + 2 Orthophosphate <=> Protochlorophyllide + Reduced ferredoxin + 2 ATP + 2 H2O (R06282, EC 1.3.7.7). Catalysed by light-independent protochlorophyllide reductase subunit L: bchL (JL101_015190).
- Heme <=> Heme O. Heme + H2O + trans,trans-Farnesyl diphosphate <=> Heme O + Diphosphate (R07411, EC 2.5.1.141). Catalysed by heme o synthase: cyoE (JL101_023475).
